De Novo Triacylglycerol Biosynthesis TG(22:0/22:0/8:0) (SMP0104744, PW105785)

Organism: Rattus norvegicus
Category: Metabolite Pathway / Metabolic

Description:
A triglyceride (TG, triacylglycerol, TAG, or triacylglyceride) is an ester derived from glycerol and three fatty acids. Triglycerides are the main constituents of body fat in humans and other animals, as well as vegetable fat. They are also present in the blood to enable the bidirectional transference of adipose fat and blood glucose from the liver, and are a major component of human skin oils (Wikipedia). De novo biosynthesis of triglycerides is also known as the phosphatidic acid pathway, and it is mainly associated with the liver and adipose tissue. All membrane-localized enzymes are coloured dark green in the image. First, dihydroxyacetone phosphate (or glycerone phosphate) from glycolysis is used by the cytosolic enzyme glycerol-3-phosphate dehydrogenase [NAD(+)] to synthesize sn-glycerol 3-phosphate. Second, the mitochondrial outer membrane enzyme glycerol-3-phosphate acyltransferase esterifies an acyl-group to the sn-1 position of sn-glycerol 3-phosphate to form 1-acyl-sn-glycerol 3-phosphate (lysophosphatidic acid or LPA). The next three steps are localized to the endoplasmic reticulum membrane. The enzyme 1-acyl-sn-glycerol-3-phosphate acyltransferase converts LPA into phosphatidic acid (1,2-diacyl-sn-glycerol 3-phosphate) by esterifying an acyl-group to the sn-2 position of the glycerol backbone. Next, magnesium-dependent phosphatidate phosphatase catalyzes the conversion of phosphatidic acid into diacylglycerol. Last, the enzyme diacylglycerol O-acyltransferase synthesizes triacylglycerol from diacylglycerol and a fatty acyl-CoA.

Proteins:
Glycerol-3-phosphate dehydrogenase [NAD(+)] (Gpd1l, D3ZAP9); Glycerol-3-phosphate acyltransferase 2, mitochondrial (Gpat2, D3ZI76); 1-acylglycerol-3-phosphate O-acyltransferase 1; Lipin 2; Diacylglycerol O-acyltransferase 1 (Dgat1, Q9ERM3)

Metabolites:
Coenzyme A; DG(22:0/22:0/0:0); Dihydroxyacetone phosphate; Docosanoyl-CoA; Glycerol 3-phosphate; Hydrogen Ion; LPA(22:0/0:0); NAD; NADH; Octanoyl-CoA; PA(22:0/22:0); Phosphate; TG(22:0/22:0/8:0); Water

Reactions:
1. NADH + Dihydroxyacetone phosphate + Hydrogen Ion => NAD + Glycerol 3-phosphate; enzyme: Glycerol-3-phosphate dehydrogenase [NAD(+)], cytoplasmic (Gpd1l)
2. Docosanoyl-CoA + Glycerol 3-phosphate => Coenzyme A + LPA(22:0/0:0); enzyme: Glycerol-3-phosphate acyltransferase 2, mitochondrial (Gpat2)
3. Transport: LPA(22:0/0:0) [Mitochondrial Outer Membrane] => LPA(22:0/0:0) [Endoplasmic Reticulum Membrane]
4. Docosanoyl-CoA + LPA(22:0/0:0) => Coenzyme A + PA(22:0/22:0); enzyme: 1-acylglycerol-3-phosphate O-acyltransferase 1
5. PA(22:0/22:0) + Water => DG(22:0/22:0/0:0) + Phosphate; enzyme: Lipin 2
6. DG(22:0/22:0/0:0) + Octanoyl-CoA => Coenzyme A + TG(22:0/22:0/8:0); enzyme: Diacylglycerol O-acyltransferase (Dgat1)

Linked pathways:
Glycolysis via Dihydroxyacetone phosphate

References:
PMID 15057822, PMID 22673903